One subsystem of model_Enovogranatense_leaf (Grupo-de-Diseno-de-Productos-y-Procesos/GEMs-E.-novogranatense), a genome-scale metabolic model of an organism or community that the file does not name: 3 reactions and 1 gene.
The model file names no subsystems; reactions are grouped by the subsystem or pathway that their identifiers have in BiGG, VMH, KEGG or MetaCyc, so a group may be only a fragment of its pathway.

1. RXN-91, EC 2.4.1.-
   UDP-glucose + Ferulaldehyde ⇌ UDP + 2-methoxy-4-[(1E)-3-oxoprop-1-en-1-yl]phenyl beta-D-glucopyranoside  (cytosol)
   Genes: KAJ8768900.1

2. RXN-92, EC 2.4.1.-
   UDP-glucose + Sinapaldehyde ⇌ UDP + (E)-sinapaldehyde glucopyranoside  (cytosol)
   Genes: KAJ8768900.1

3. RXN-95, EC 2.4.1.-
   UDP-glucose + Dihydroconiferyl alcohol ⇌ UDP + dihydroconiferyl alcohol glucoside  (cytosol)
   Genes: KAJ8768900.1

Subsystem: monolignol glucosides biosynthesis